Model Exported from COBRA Toolbox (emilpaulitz/PCM): Water-water cycle (part 13 of 206)
Organism: an organism or community that the file does not name
4779 reactions and 70 genes.

310. photosystem II (PSII_h_EXP_1217), EC 1.10.3.9
   2 H2O, water [chloroplast] + 4 H+, proton [chloroplast] + 4 Photon [chloroplast] + 2 Plastoquinone-9 [chloroplast] + 0.00847227 prot_G00024 [chloroplast] + 0.00585607 prot_G00137 [chloroplast] + 0.00852701 prot_G00232 [chloroplast] + 0.0043989 prot_G00284 [chloroplast] + 0.00411388 prot_G00503 [chloroplast] + 0.00354605 prot_G00579 [chloroplast] + 0.00334461 prot_G00816 [chloroplast] + 0.00747528 prot_G01199 [chloroplast] + 0.0106338 prot_G01365 [chloroplast] + 0.0033811 prot_G01664 [chloroplast] + 0.0266649 prot_G01698 [chloroplast] + 0.0118793 prot_G01761 [chloroplast] + 0.0167511 prot_G01767 [chloroplast] + 0.0144323 prot_P56761 [chloroplast] + 0.00342562 prot_P56779 [chloroplast] + 0.00150243 prot_P56781 [chloroplast] + 0.0025454 prot_P56782 [chloroplast] + 0.00239724 prot_P56790 [chloroplast] + 0.00163125 prot_P60129 [chloroplast] + 0.00139477 prot_P61839 [chloroplast] + 0.00161446 prot_P62095 [chloroplast] + 0.00152104 prot_P62100 [chloroplast] + 0.00138054 prot_P62109 [chloroplast] + 0.00172321 prot_P62113 [chloroplast] -> O2, oxygen [chloroplast] + 4 H+, proton [thylakoidLumen] + 2 Plastoquinol-9 [chloroplast]
   Genes: ATTanz_1_CG10540 and ATTanz_1_CG11260 and ATTanz_1_CG11350 and ATTanz_1_CG12230 and ATTanz_1_1G15490 and ATTanz_1_1G42390 and ATTanz_1_1G59910 and ATTanz_1_1G70640 and ATTanz_1_2G14190 and ATTanz_1_2G29960 and ATTanz_1_3G30260 and ATTanz_1_4G14150 and ATTanz_1_5G66040 and AtCg00070 and AtCg00080 and AtCg00220 and AtCg00270 and AtCg00300 and AtCg00550 and AtCg00560 and AtCg00570 and AtCg00580 and AtCg00690 and AtCg00700

311. photosystem II (PSII_h_EXP_1218), EC 1.10.3.9
   2 H2O, water [chloroplast] + 4 H+, proton [chloroplast] + 4 Photon [chloroplast] + 2 Plastoquinone-9 [chloroplast] + 0.00847227 prot_G00024 [chloroplast] + 0.00585607 prot_G00137 [chloroplast] + 0.00852701 prot_G00232 [chloroplast] + 0.0043989 prot_G00284 [chloroplast] + 0.00411388 prot_G00503 [chloroplast] + 0.00354605 prot_G00579 [chloroplast] + 0.00334461 prot_G00816 [chloroplast] + 0.00747528 prot_G01199 [chloroplast] + 0.0106338 prot_G01365 [chloroplast] + 0.0170967 prot_G01673 [chloroplast] + 0.0266649 prot_G01698 [chloroplast] + 0.0118793 prot_G01761 [chloroplast] + 0.0033811 prot_G01765 [chloroplast] + 0.0144323 prot_P56761 [chloroplast] + 0.00342562 prot_P56779 [chloroplast] + 0.00150243 prot_P56781 [chloroplast] + 0.0025454 prot_P56782 [chloroplast] + 0.00239724 prot_P56790 [chloroplast] + 0.00163125 prot_P60129 [chloroplast] + 0.00139477 prot_P61839 [chloroplast] + 0.00161446 prot_P62095 [chloroplast] + 0.00152104 prot_P62100 [chloroplast] + 0.00138054 prot_P62109 [chloroplast] + 0.00172321 prot_P62113 [chloroplast] -> O2, oxygen [chloroplast] + 4 H+, proton [thylakoidLumen] + 2 Plastoquinol-9 [chloroplast]
   Genes: ATTanz_1_CG10540 and ATTanz_1_CG11250 and ATTanz_1_CG11360 and ATTanz_1_CG12230 and ATTanz_1_1G15490 and ATTanz_1_1G42390 and ATTanz_1_1G59910 and ATTanz_1_1G70640 and ATTanz_1_2G14190 and ATTanz_1_2G29960 and ATTanz_1_3G30260 and ATTanz_1_4G14150 and ATTanz_1_5G66040 and AtCg00070 and AtCg00080 and AtCg00220 and AtCg00270 and AtCg00300 and AtCg00550 and AtCg00560 and AtCg00570 and AtCg00580 and AtCg00690 and AtCg00700

312. photosystem II (PSII_h_EXP_1219), EC 1.10.3.9
   2 H2O, water [chloroplast] + 4 H+, proton [chloroplast] + 4 Photon [chloroplast] + 2 Plastoquinone-9 [chloroplast] + 0.00847227 prot_G00024 [chloroplast] + 0.00585607 prot_G00137 [chloroplast] + 0.00852701 prot_G00232 [chloroplast] + 0.0043989 prot_G00284 [chloroplast] + 0.00411388 prot_G00503 [chloroplast] + 0.00354605 prot_G00579 [chloroplast] + 0.00334461 prot_G00816 [chloroplast] + 0.00747528 prot_G01199 [chloroplast] + 0.0106338 prot_G01365 [chloroplast] + 0.0266649 prot_G01698 [chloroplast] + 0.0170967 prot_G01731 [chloroplast] + 0.0033811 prot_G01740 [chloroplast] + 0.0118793 prot_G01761 [chloroplast] + 0.0144323 prot_P56761 [chloroplast] + 0.00342562 prot_P56779 [chloroplast] + 0.00150243 prot_P56781 [chloroplast] + 0.0025454 prot_P56782 [chloroplast] + 0.00239724 prot_P56790 [chloroplast] + 0.00163125 prot_P60129 [chloroplast] + 0.00139477 prot_P61839 [chloroplast] + 0.00161446 prot_P62095 [chloroplast] + 0.00152104 prot_P62100 [chloroplast] + 0.00138054 prot_P62109 [chloroplast] + 0.00172321 prot_P62113 [chloroplast] -> O2, oxygen [chloroplast] + 4 H+, proton [thylakoidLumen] + 2 Plastoquinol-9 [chloroplast]
   Genes: ATTanz_1_CG10540 and ATTanz_1_CG11160 and ATTanz_1_CG11450 and ATTanz_1_CG12230 and ATTanz_1_1G15490 and ATTanz_1_1G42390 and ATTanz_1_1G59910 and ATTanz_1_1G70640 and ATTanz_1_2G14190 and ATTanz_1_2G29960 and ATTanz_1_3G30260 and ATTanz_1_4G14150 and ATTanz_1_5G66040 and AtCg00070 and AtCg00080 and AtCg00220 and AtCg00270 and AtCg00300 and AtCg00550 and AtCg00560 and AtCg00570 and AtCg00580 and AtCg00690 and AtCg00700

313. photosystem II (PSII_h_EXP_122), EC 1.10.3.9
   2 H2O, water [chloroplast] + 4 H+, proton [chloroplast] + 4 Photon [chloroplast] + 2 Plastoquinone-9 [chloroplast] + 0.00847227 prot_G00024 [chloroplast] + 0.00585607 prot_G00137 [chloroplast] + 0.00852701 prot_G00232 [chloroplast] + 0.0043989 prot_G00284 [chloroplast] + 0.00411388 prot_G00503 [chloroplast] + 0.00354605 prot_G00579 [chloroplast] + 0.00334461 prot_G00816 [chloroplast] + 0.00721216 prot_G01079 [chloroplast] + 0.0106338 prot_G01365 [chloroplast] + 0.0266649 prot_G01619 [chloroplast] + 0.0033811 prot_G01636 [chloroplast] + 0.0170967 prot_G01673 [chloroplast] + 0.0118793 prot_G01761 [chloroplast] + 0.0144323 prot_P56761 [chloroplast] + 0.00342562 prot_P56779 [chloroplast] + 0.00150243 prot_P56781 [chloroplast] + 0.0025454 prot_P56782 [chloroplast] + 0.00239724 prot_P56790 [chloroplast] + 0.00163125 prot_P60129 [chloroplast] + 0.00139477 prot_P61839 [chloroplast] + 0.00161446 prot_P62095 [chloroplast] + 0.00152104 prot_P62100 [chloroplast] + 0.00138054 prot_P62109 [chloroplast] + 0.00172321 prot_P62113 [chloroplast] -> O2, oxygen [chloroplast] + 4 H+, proton [thylakoidLumen] + 2 Plastoquinol-9 [chloroplast]
   Genes: ATTanz_1_CG10500 and ATTanz_1_CG11040 and ATTanz_1_CG11250 and ATTanz_1_CG12230 and ATTanz_1_1G15490 and ATTanz_1_1G42390 and ATTanz_1_1G59910 and ATTanz_1_1G70640 and ATTanz_1_2G14190 and ATTanz_1_2G29960 and ATTanz_1_3G30260 and ATTanz_1_4G28350 and ATTanz_1_5G66040 and AtCg00070 and AtCg00080 and AtCg00220 and AtCg00270 and AtCg00300 and AtCg00550 and AtCg00560 and AtCg00570 and AtCg00580 and AtCg00690 and AtCg00700

314. photosystem II (PSII_h_EXP_1220), EC 1.10.3.9
   2 H2O, water [chloroplast] + 4 H+, proton [chloroplast] + 4 Photon [chloroplast] + 2 Plastoquinone-9 [chloroplast] + 0.00847227 prot_G00024 [chloroplast] + 0.00585607 prot_G00137 [chloroplast] + 0.00852701 prot_G00232 [chloroplast] + 0.0043989 prot_G00284 [chloroplast] + 0.00411388 prot_G00503 [chloroplast] + 0.00354605 prot_G00579 [chloroplast] + 0.00334461 prot_G00816 [chloroplast] + 0.00747528 prot_G01199 [chloroplast] + 0.0106338 prot_G01365 [chloroplast] + 0.0266649 prot_G01698 [chloroplast] + 0.0170967 prot_G01717 [chloroplast] + 0.0033811 prot_G01722 [chloroplast] + 0.0118793 prot_G01761 [chloroplast] + 0.0144323 prot_P56761 [chloroplast] + 0.00342562 prot_P56779 [chloroplast] + 0.00150243 prot_P56781 [chloroplast] + 0.0025454 prot_P56782 [chloroplast] + 0.00239724 prot_P56790 [chloroplast] + 0.00163125 prot_P60129 [chloroplast] + 0.00139477 prot_P61839 [chloroplast] + 0.00161446 prot_P62095 [chloroplast] + 0.00152104 prot_P62100 [chloroplast] + 0.00138054 prot_P62109 [chloroplast] + 0.00172321 prot_P62113 [chloroplast] -> O2, oxygen [chloroplast] + 4 H+, proton [thylakoidLumen] + 2 Plastoquinol-9 [chloroplast]
   Genes: ATTanz_1_CG10540 and ATTanz_1_CG11150 and ATTanz_1_CG11460 and ATTanz_1_CG12230 and ATTanz_1_1G15490 and ATTanz_1_1G42390 and ATTanz_1_1G59910 and ATTanz_1_1G70640 and ATTanz_1_2G14190 and ATTanz_1_2G29960 and ATTanz_1_3G30260 and ATTanz_1_4G14150 and ATTanz_1_5G66040 and AtCg00070 and AtCg00080 and AtCg00220 and AtCg00270 and AtCg00300 and AtCg00550 and AtCg00560 and AtCg00570 and AtCg00580 and AtCg00690 and AtCg00700

315. photosystem II (PSII_h_EXP_1221), EC 1.10.3.9
   2 H2O, water [chloroplast] + 4 H+, proton [chloroplast] + 4 Photon [chloroplast] + 2 Plastoquinone-9 [chloroplast] + 0.00847227 prot_G00024 [chloroplast] + 0.00585607 prot_G00137 [chloroplast] + 0.00852701 prot_G00232 [chloroplast] + 0.0043989 prot_G00284 [chloroplast] + 0.00411388 prot_G00503 [chloroplast] + 0.00354605 prot_G00579 [chloroplast] + 0.00334461 prot_G00816 [chloroplast] + 0.00747528 prot_G01199 [chloroplast] + 0.0106338 prot_G01365 [chloroplast] + 0.0033811 prot_G01684 [chloroplast] + 0.0170967 prot_G01717 [chloroplast] + 0.0118793 prot_G01761 [chloroplast] + 0.014829 prot_G01779 [chloroplast] + 0.0144323 prot_P56761 [chloroplast] + 0.00342562 prot_P56779 [chloroplast] + 0.00150243 prot_P56781 [chloroplast] + 0.0025454 prot_P56782 [chloroplast] + 0.00239724 prot_P56790 [chloroplast] + 0.00163125 prot_P60129 [chloroplast] + 0.00139477 prot_P61839 [chloroplast] + 0.00161446 prot_P62095 [chloroplast] + 0.00152104 prot_P62100 [chloroplast] + 0.00138054 prot_P62109 [chloroplast] + 0.00172321 prot_P62113 [chloroplast] -> O2, oxygen [chloroplast] + 4 H+, proton [thylakoidLumen] + 2 Plastoquinol-9 [chloroplast]
   Genes: ATTanz_1_CG10430 and ATTanz_1_CG11150 and ATTanz_1_CG11570 and ATTanz_1_CG12230 and ATTanz_1_1G15490 and ATTanz_1_1G42390 and ATTanz_1_1G59910 and ATTanz_1_1G70640 and ATTanz_1_2G14190 and ATTanz_1_2G29960 and ATTanz_1_3G30260 and ATTanz_1_4G14150 and ATTanz_1_5G66040 and AtCg00070 and AtCg00080 and AtCg00220 and AtCg00270 and AtCg00300 and AtCg00550 and AtCg00560 and AtCg00570 and AtCg00580 and AtCg00690 and AtCg00700

316. photosystem II (PSII_h_EXP_1222), EC 1.10.3.9
   2 H2O, water [chloroplast] + 4 H+, proton [chloroplast] + 4 Photon [chloroplast] + 2 Plastoquinone-9 [chloroplast] + 0.00847227 prot_G00024 [chloroplast] + 0.00585607 prot_G00137 [chloroplast] + 0.00852701 prot_G00232 [chloroplast] + 0.0043989 prot_G00284 [chloroplast] + 0.00411388 prot_G00503 [chloroplast] + 0.00354605 prot_G00579 [chloroplast] + 0.00334461 prot_G00816 [chloroplast] + 0.00747528 prot_G01199 [chloroplast] + 0.0106338 prot_G01365 [chloroplast] + 0.0170967 prot_G01601 [chloroplast] + 0.0033811 prot_G01684 [chloroplast] + 0.0266649 prot_G01698 [chloroplast] + 0.0118793 prot_G01761 [chloroplast] + 0.0144323 prot_P56761 [chloroplast] + 0.00342562 prot_P56779 [chloroplast] + 0.00150243 prot_P56781 [chloroplast] + 0.0025454 prot_P56782 [chloroplast] + 0.00239724 prot_P56790 [chloroplast] + 0.00163125 prot_P60129 [chloroplast] + 0.00139477 prot_P61839 [chloroplast] + 0.00161446 prot_P62095 [chloroplast] + 0.00152104 prot_P62100 [chloroplast] + 0.00138054 prot_P62109 [chloroplast] + 0.00172321 prot_P62113 [chloroplast] -> O2, oxygen [chloroplast] + 4 H+, proton [thylakoidLumen] + 2 Plastoquinol-9 [chloroplast]
   Genes: ATTanz_1_CG10540 and ATTanz_1_CG11030 and ATTanz_1_CG11570 and ATTanz_1_CG12230 and ATTanz_1_1G15490 and ATTanz_1_1G42390 and ATTanz_1_1G59910 and ATTanz_1_1G70640 and ATTanz_1_2G14190 and ATTanz_1_2G29960 and ATTanz_1_3G30260 and ATTanz_1_4G14150 and ATTanz_1_5G66040 and AtCg00070 and AtCg00080 and AtCg00220 and AtCg00270 and AtCg00300 and AtCg00550 and AtCg00560 and AtCg00570 and AtCg00580 and AtCg00690 and AtCg00700

317. photosystem II (PSII_h_EXP_1223), EC 1.10.3.9
   2 H2O, water [chloroplast] + 4 H+, proton [chloroplast] + 4 Photon [chloroplast] + 2 Plastoquinone-9 [chloroplast] + 0.00847227 prot_G00024 [chloroplast] + 0.00585607 prot_G00137 [chloroplast] + 0.00852701 prot_G00232 [chloroplast] + 0.0043989 prot_G00284 [chloroplast] + 0.00411388 prot_G00503 [chloroplast] + 0.00354605 prot_G00579 [chloroplast] + 0.00334461 prot_G00816 [chloroplast] + 0.00747528 prot_G01199 [chloroplast] + 0.0106338 prot_G01365 [chloroplast] + 0.0118793 prot_G01761 [chloroplast] + 0.0033811 prot_G01765 [chloroplast] + 0.0167511 prot_G01767 [chloroplast] + 0.014829 prot_G01779 [chloroplast] + 0.0144323 prot_P56761 [chloroplast] + 0.00342562 prot_P56779 [chloroplast] + 0.00150243 prot_P56781 [chloroplast] + 0.0025454 prot_P56782 [chloroplast] + 0.00239724 prot_P56790 [chloroplast] + 0.00163125 prot_P60129 [chloroplast] + 0.00139477 prot_P61839 [chloroplast] + 0.00161446 prot_P62095 [chloroplast] + 0.00152104 prot_P62100 [chloroplast] + 0.00138054 prot_P62109 [chloroplast] + 0.00172321 prot_P62113 [chloroplast] -> O2, oxygen [chloroplast] + 4 H+, proton [thylakoidLumen] + 2 Plastoquinol-9 [chloroplast]
   Genes: ATTanz_1_CG10430 and ATTanz_1_CG11350 and ATTanz_1_CG11360 and ATTanz_1_CG12230 and ATTanz_1_1G15490 and ATTanz_1_1G42390 and ATTanz_1_1G59910 and ATTanz_1_1G70640 and ATTanz_1_2G14190 and ATTanz_1_2G29960 and ATTanz_1_3G30260 and ATTanz_1_4G14150 and ATTanz_1_5G66040 and AtCg00070 and AtCg00080 and AtCg00220 and AtCg00270 and AtCg00300 and AtCg00550 and AtCg00560 and AtCg00570 and AtCg00580 and AtCg00690 and AtCg00700

318. photosystem II (PSII_h_EXP_1224), EC 1.10.3.9
   2 H2O, water [chloroplast] + 4 H+, proton [chloroplast] + 4 Photon [chloroplast] + 2 Plastoquinone-9 [chloroplast] + 0.00847227 prot_G00024 [chloroplast] + 0.00585607 prot_G00137 [chloroplast] + 0.00852701 prot_G00232 [chloroplast] + 0.0043989 prot_G00284 [chloroplast] + 0.00411388 prot_G00503 [chloroplast] + 0.00354605 prot_G00579 [chloroplast] + 0.00334461 prot_G00816 [chloroplast] + 0.00747528 prot_G01199 [chloroplast] + 0.0106338 prot_G01365 [chloroplast] + 0.0033811 prot_G01664 [chloroplast] + 0.0170967 prot_G01731 [chloroplast] + 0.0118793 prot_G01761 [chloroplast] + 0.014829 prot_G01779 [chloroplast] + 0.0144323 prot_P56761 [chloroplast] + 0.00342562 prot_P56779 [chloroplast] + 0.00150243 prot_P56781 [chloroplast] + 0.0025454 prot_P56782 [chloroplast] + 0.00239724 prot_P56790 [chloroplast] + 0.00163125 prot_P60129 [chloroplast] + 0.00139477 prot_P61839 [chloroplast] + 0.00161446 prot_P62095 [chloroplast] + 0.00152104 prot_P62100 [chloroplast] + 0.00138054 prot_P62109 [chloroplast] + 0.00172321 prot_P62113 [chloroplast] -> O2, oxygen [chloroplast] + 4 H+, proton [thylakoidLumen] + 2 Plastoquinol-9 [chloroplast]
   Genes: ATTanz_1_CG10430 and ATTanz_1_CG11260 and ATTanz_1_CG11450 and ATTanz_1_CG12230 and ATTanz_1_1G15490 and ATTanz_1_1G42390 and ATTanz_1_1G59910 and ATTanz_1_1G70640 and ATTanz_1_2G14190 and ATTanz_1_2G29960 and ATTanz_1_3G30260 and ATTanz_1_4G14150 and ATTanz_1_5G66040 and AtCg00070 and AtCg00080 and AtCg00220 and AtCg00270 and AtCg00300 and AtCg00550 and AtCg00560 and AtCg00570 and AtCg00580 and AtCg00690 and AtCg00700

319. photosystem II (PSII_h_EXP_1225), EC 1.10.3.9
   2 H2O, water [chloroplast] + 4 H+, proton [chloroplast] + 4 Photon [chloroplast] + 2 Plastoquinone-9 [chloroplast] + 0.00847227 prot_G00024 [chloroplast] + 0.00585607 prot_G00137 [chloroplast] + 0.00852701 prot_G00232 [chloroplast] + 0.0043989 prot_G00284 [chloroplast] + 0.00411388 prot_G00503 [chloroplast] + 0.00354605 prot_G00579 [chloroplast] + 0.00334461 prot_G00816 [chloroplast] + 0.00747528 prot_G01199 [chloroplast] + 0.0106338 prot_G01365 [chloroplast] + 0.0170967 prot_G01673 [chloroplast] + 0.0033811 prot_G01722 [chloroplast] + 0.0118793 prot_G01761 [chloroplast] + 0.014829 prot_G01779 [chloroplast] + 0.0144323 prot_P56761 [chloroplast] + 0.00342562 prot_P56779 [chloroplast] + 0.00150243 prot_P56781 [chloroplast] + 0.0025454 prot_P56782 [chloroplast] + 0.00239724 prot_P56790 [chloroplast] + 0.00163125 prot_P60129 [chloroplast] + 0.00139477 prot_P61839 [chloroplast] + 0.00161446 prot_P62095 [chloroplast] + 0.00152104 prot_P62100 [chloroplast] + 0.00138054 prot_P62109 [chloroplast] + 0.00172321 prot_P62113 [chloroplast] -> O2, oxygen [chloroplast] + 4 H+, proton [thylakoidLumen] + 2 Plastoquinol-9 [chloroplast]
   Genes: ATTanz_1_CG10430 and ATTanz_1_CG11250 and ATTanz_1_CG11460 and ATTanz_1_CG12230 and ATTanz_1_1G15490 and ATTanz_1_1G42390 and ATTanz_1_1G59910 and ATTanz_1_1G70640 and ATTanz_1_2G14190 and ATTanz_1_2G29960 and ATTanz_1_3G30260 and ATTanz_1_4G14150 and ATTanz_1_5G66040 and AtCg00070 and AtCg00080 and AtCg00220 and AtCg00270 and AtCg00300 and AtCg00550 and AtCg00560 and AtCg00570 and AtCg00580 and AtCg00690 and AtCg00700

320. photosystem II (PSII_h_EXP_1226), EC 1.10.3.9
   2 H2O, water [chloroplast] + 4 H+, proton [chloroplast] + 4 Photon [chloroplast] + 2 Plastoquinone-9 [chloroplast] + 0.00847227 prot_G00024 [chloroplast] + 0.00585607 prot_G00137 [chloroplast] + 0.00852701 prot_G00232 [chloroplast] + 0.0043989 prot_G00284 [chloroplast] + 0.00411388 prot_G00503 [chloroplast] + 0.00354605 prot_G00579 [chloroplast] + 0.00334461 prot_G00816 [chloroplast] + 0.00747528 prot_G01199 [chloroplast] + 0.0106338 prot_G01365 [chloroplast] + 0.0266649 prot_G01619 [chloroplast] + 0.0033811 prot_G01664 [chloroplast] + 0.0118793 prot_G01761 [chloroplast] + 0.0167511 prot_G01767 [chloroplast] + 0.0144323 prot_P56761 [chloroplast] + 0.00342562 prot_P56779 [chloroplast] + 0.00150243 prot_P56781 [chloroplast] + 0.0025454 prot_P56782 [chloroplast] + 0.00239724 prot_P56790 [chloroplast] + 0.00163125 prot_P60129 [chloroplast] + 0.00139477 prot_P61839 [chloroplast] + 0.00161446 prot_P62095 [chloroplast] + 0.00152104 prot_P62100 [chloroplast] + 0.00138054 prot_P62109 [chloroplast] + 0.00172321 prot_P62113 [chloroplast] -> O2, oxygen [chloroplast] + 4 H+, proton [thylakoidLumen] + 2 Plastoquinol-9 [chloroplast]
   Genes: ATTanz_1_CG10500 and ATTanz_1_CG11260 and ATTanz_1_CG11350 and ATTanz_1_CG12230 and ATTanz_1_1G15490 and ATTanz_1_1G42390 and ATTanz_1_1G59910 and ATTanz_1_1G70640 and ATTanz_1_2G14190 and ATTanz_1_2G29960 and ATTanz_1_3G30260 and ATTanz_1_4G14150 and ATTanz_1_5G66040 and AtCg00070 and AtCg00080 and AtCg00220 and AtCg00270 and AtCg00300 and AtCg00550 and AtCg00560 and AtCg00570 and AtCg00580 and AtCg00690 and AtCg00700

321. photosystem II (PSII_h_EXP_1227), EC 1.10.3.9
   2 H2O, water [chloroplast] + 4 H+, proton [chloroplast] + 4 Photon [chloroplast] + 2 Plastoquinone-9 [chloroplast] + 0.00847227 prot_G00024 [chloroplast] + 0.00585607 prot_G00137 [chloroplast] + 0.00852701 prot_G00232 [chloroplast] + 0.0043989 prot_G00284 [chloroplast] + 0.00411388 prot_G00503 [chloroplast] + 0.00354605 prot_G00579 [chloroplast] + 0.00334461 prot_G00816 [chloroplast] + 0.00747528 prot_G01199 [chloroplast] + 0.0106338 prot_G01365 [chloroplast] + 0.0266649 prot_G01619 [chloroplast] + 0.0170967 prot_G01673 [chloroplast] + 0.0118793 prot_G01761 [chloroplast] + 0.0033811 prot_G01765 [chloroplast] + 0.0144323 prot_P56761 [chloroplast] + 0.00342562 prot_P56779 [chloroplast] + 0.00150243 prot_P56781 [chloroplast] + 0.0025454 prot_P56782 [chloroplast] + 0.00239724 prot_P56790 [chloroplast] + 0.00163125 prot_P60129 [chloroplast] + 0.00139477 prot_P61839 [chloroplast] + 0.00161446 prot_P62095 [chloroplast] + 0.00152104 prot_P62100 [chloroplast] + 0.00138054 prot_P62109 [chloroplast] + 0.00172321 prot_P62113 [chloroplast] -> O2, oxygen [chloroplast] + 4 H+, proton [thylakoidLumen] + 2 Plastoquinol-9 [chloroplast]
   Genes: ATTanz_1_CG10500 and ATTanz_1_CG11250 and ATTanz_1_CG11360 and ATTanz_1_CG12230 and ATTanz_1_1G15490 and ATTanz_1_1G42390 and ATTanz_1_1G59910 and ATTanz_1_1G70640 and ATTanz_1_2G14190 and ATTanz_1_2G29960 and ATTanz_1_3G30260 and ATTanz_1_4G14150 and ATTanz_1_5G66040 and AtCg00070 and AtCg00080 and AtCg00220 and AtCg00270 and AtCg00300 and AtCg00550 and AtCg00560 and AtCg00570 and AtCg00580 and AtCg00690 and AtCg00700

322. photosystem II (PSII_h_EXP_1228), EC 1.10.3.9
   2 H2O, water [chloroplast] + 4 H+, proton [chloroplast] + 4 Photon [chloroplast] + 2 Plastoquinone-9 [chloroplast] + 0.00847227 prot_G00024 [chloroplast] + 0.00585607 prot_G00137 [chloroplast] + 0.00852701 prot_G00232 [chloroplast] + 0.0043989 prot_G00284 [chloroplast] + 0.00411388 prot_G00503 [chloroplast] + 0.00354605 prot_G00579 [chloroplast] + 0.00334461 prot_G00816 [chloroplast] + 0.00747528 prot_G01199 [chloroplast] + 0.0106338 prot_G01365 [chloroplast] + 0.0266649 prot_G01619 [chloroplast] + 0.0170967 prot_G01731 [chloroplast] + 0.0033811 prot_G01740 [chloroplast] + 0.0118793 prot_G01761 [chloroplast] + 0.0144323 prot_P56761 [chloroplast] + 0.00342562 prot_P56779 [chloroplast] + 0.00150243 prot_P56781 [chloroplast] + 0.0025454 prot_P56782 [chloroplast] + 0.00239724 prot_P56790 [chloroplast] + 0.00163125 prot_P60129 [chloroplast] + 0.00139477 prot_P61839 [chloroplast] + 0.00161446 prot_P62095 [chloroplast] + 0.00152104 prot_P62100 [chloroplast] + 0.00138054 prot_P62109 [chloroplast] + 0.00172321 prot_P62113 [chloroplast] -> O2, oxygen [chloroplast] + 4 H+, proton [thylakoidLumen] + 2 Plastoquinol-9 [chloroplast]
   Genes: ATTanz_1_CG10500 and ATTanz_1_CG11160 and ATTanz_1_CG11450 and ATTanz_1_CG12230 and ATTanz_1_1G15490 and ATTanz_1_1G42390 and ATTanz_1_1G59910 and ATTanz_1_1G70640 and ATTanz_1_2G14190 and ATTanz_1_2G29960 and ATTanz_1_3G30260 and ATTanz_1_4G14150 and ATTanz_1_5G66040 and AtCg00070 and AtCg00080 and AtCg00220 and AtCg00270 and AtCg00300 and AtCg00550 and AtCg00560 and AtCg00570 and AtCg00580 and AtCg00690 and AtCg00700

323. photosystem II (PSII_h_EXP_1229), EC 1.10.3.9
   2 H2O, water [chloroplast] + 4 H+, proton [chloroplast] + 4 Photon [chloroplast] + 2 Plastoquinone-9 [chloroplast] + 0.00847227 prot_G00024 [chloroplast] + 0.00585607 prot_G00137 [chloroplast] + 0.00852701 prot_G00232 [chloroplast] + 0.0043989 prot_G00284 [chloroplast] + 0.00411388 prot_G00503 [chloroplast] + 0.00354605 prot_G00579 [chloroplast] + 0.00334461 prot_G00816 [chloroplast] + 0.00747528 prot_G01199 [chloroplast] + 0.0106338 prot_G01365 [chloroplast] + 0.0266649 prot_G01619 [chloroplast] + 0.0170967 prot_G01717 [chloroplast] + 0.0033811 prot_G01722 [chloroplast] + 0.0118793 prot_G01761 [chloroplast] + 0.0144323 prot_P56761 [chloroplast] + 0.00342562 prot_P56779 [chloroplast] + 0.00150243 prot_P56781 [chloroplast] + 0.0025454 prot_P56782 [chloroplast] + 0.00239724 prot_P56790 [chloroplast] + 0.00163125 prot_P60129 [chloroplast] + 0.00139477 prot_P61839 [chloroplast] + 0.00161446 prot_P62095 [chloroplast] + 0.00152104 prot_P62100 [chloroplast] + 0.00138054 prot_P62109 [chloroplast] + 0.00172321 prot_P62113 [chloroplast] -> O2, oxygen [chloroplast] + 4 H+, proton [thylakoidLumen] + 2 Plastoquinol-9 [chloroplast]
   Genes: ATTanz_1_CG10500 and ATTanz_1_CG11150 and ATTanz_1_CG11460 and ATTanz_1_CG12230 and ATTanz_1_1G15490 and ATTanz_1_1G42390 and ATTanz_1_1G59910 and ATTanz_1_1G70640 and ATTanz_1_2G14190 and ATTanz_1_2G29960 and ATTanz_1_3G30260 and ATTanz_1_4G14150 and ATTanz_1_5G66040 and AtCg00070 and AtCg00080 and AtCg00220 and AtCg00270 and AtCg00300 and AtCg00550 and AtCg00560 and AtCg00570 and AtCg00580 and AtCg00690 and AtCg00700

324. photosystem II (PSII_h_EXP_123), EC 1.10.3.9
   2 H2O, water [chloroplast] + 4 H+, proton [chloroplast] + 4 Photon [chloroplast] + 2 Plastoquinone-9 [chloroplast] + 0.00847227 prot_G00024 [chloroplast] + 0.00585607 prot_G00137 [chloroplast] + 0.00852701 prot_G00232 [chloroplast] + 0.0043989 prot_G00284 [chloroplast] + 0.00411388 prot_G00503 [chloroplast] + 0.00354605 prot_G00579 [chloroplast] + 0.00334461 prot_G00816 [chloroplast] + 0.00721216 prot_G01079 [chloroplast] + 0.0106338 prot_G01365 [chloroplast] + 0.0170967 prot_G01601 [chloroplast] + 0.0266649 prot_G01619 [chloroplast] + 0.0033811 prot_G01664 [chloroplast] + 0.0118793 prot_G01761 [chloroplast] + 0.0144323 prot_P56761 [chloroplast] + 0.00342562 prot_P56779 [chloroplast] + 0.00150243 prot_P56781 [chloroplast] + 0.0025454 prot_P56782 [chloroplast] + 0.00239724 prot_P56790 [chloroplast] + 0.00163125 prot_P60129 [chloroplast] + 0.00139477 prot_P61839 [chloroplast] + 0.00161446 prot_P62095 [chloroplast] + 0.00152104 prot_P62100 [chloroplast] + 0.00138054 prot_P62109 [chloroplast] + 0.00172321 prot_P62113 [chloroplast] -> O2, oxygen [chloroplast] + 4 H+, proton [thylakoidLumen] + 2 Plastoquinol-9 [chloroplast]
   Genes: ATTanz_1_CG10500 and ATTanz_1_CG11030 and ATTanz_1_CG11260 and ATTanz_1_CG12230 and ATTanz_1_1G15490 and ATTanz_1_1G42390 and ATTanz_1_1G59910 and ATTanz_1_1G70640 and ATTanz_1_2G14190 and ATTanz_1_2G29960 and ATTanz_1_3G30260 and ATTanz_1_4G28350 and ATTanz_1_5G66040 and AtCg00070 and AtCg00080 and AtCg00220 and AtCg00270 and AtCg00300 and AtCg00550 and AtCg00560 and AtCg00570 and AtCg00580 and AtCg00690 and AtCg00700

325. photosystem II (PSII_h_EXP_1230), EC 1.10.3.9
   2 H2O, water [chloroplast] + 4 H+, proton [chloroplast] + 4 Photon [chloroplast] + 2 Plastoquinone-9 [chloroplast] + 0.00847227 prot_G00024 [chloroplast] + 0.00585607 prot_G00137 [chloroplast] + 0.00852701 prot_G00232 [chloroplast] + 0.0043989 prot_G00284 [chloroplast] + 0.00411388 prot_G00503 [chloroplast] + 0.00354605 prot_G00579 [chloroplast] + 0.00334461 prot_G00816 [chloroplast] + 0.00747528 prot_G01199 [chloroplast] + 0.0106338 prot_G01365 [chloroplast] + 0.0033811 prot_G01664 [chloroplast] + 0.0170967 prot_G01673 [chloroplast] + 0.0266649 prot_G01696 [chloroplast] + 0.0118793 prot_G01761 [chloroplast] + 0.0144323 prot_P56761 [chloroplast] + 0.00342562 prot_P56779 [chloroplast] + 0.00150243 prot_P56781 [chloroplast] + 0.0025454 prot_P56782 [chloroplast] + 0.00239724 prot_P56790 [chloroplast] + 0.00163125 prot_P60129 [chloroplast] + 0.00139477 prot_P61839 [chloroplast] + 0.00161446 prot_P62095 [chloroplast] + 0.00152104 prot_P62100 [chloroplast] + 0.00138054 prot_P62109 [chloroplast] + 0.00172321 prot_P62113 [chloroplast] -> O2, oxygen [chloroplast] + 4 H+, proton [thylakoidLumen] + 2 Plastoquinol-9 [chloroplast]
   Genes: ATTanz_1_CG10590 and ATTanz_1_CG11250 and ATTanz_1_CG11260 and ATTanz_1_CG12230 and ATTanz_1_1G15490 and ATTanz_1_1G42390 and ATTanz_1_1G59910 and ATTanz_1_1G70640 and ATTanz_1_2G14190 and ATTanz_1_2G29960 and ATTanz_1_3G30260 and ATTanz_1_4G14150 and ATTanz_1_5G66040 and AtCg00070 and AtCg00080 and AtCg00220 and AtCg00270 and AtCg00300 and AtCg00550 and AtCg00560 and AtCg00570 and AtCg00580 and AtCg00690 and AtCg00700

326. photosystem II (PSII_h_EXP_1231), EC 1.10.3.9
   2 H2O, water [chloroplast] + 4 H+, proton [chloroplast] + 4 Photon [chloroplast] + 2 Plastoquinone-9 [chloroplast] + 0.00847227 prot_G00024 [chloroplast] + 0.00585607 prot_G00137 [chloroplast] + 0.00852701 prot_G00232 [chloroplast] + 0.0043989 prot_G00284 [chloroplast] + 0.00411388 prot_G00503 [chloroplast] + 0.00354605 prot_G00579 [chloroplast] + 0.00334461 prot_G00816 [chloroplast] + 0.00747528 prot_G01199 [chloroplast] + 0.0106338 prot_G01365 [chloroplast] + 0.0266649 prot_G01696 [chloroplast] + 0.0033811 prot_G01740 [chloroplast] + 0.0118793 prot_G01761 [chloroplast] + 0.0167511 prot_G01767 [chloroplast] + 0.0144323 prot_P56761 [chloroplast] + 0.00342562 prot_P56779 [chloroplast] + 0.00150243 prot_P56781 [chloroplast] + 0.0025454 prot_P56782 [chloroplast] + 0.00239724 prot_P56790 [chloroplast] + 0.00163125 prot_P60129 [chloroplast] + 0.00139477 prot_P61839 [chloroplast] + 0.00161446 prot_P62095 [chloroplast] + 0.00152104 prot_P62100 [chloroplast] + 0.00138054 prot_P62109 [chloroplast] + 0.00172321 prot_P62113 [chloroplast] -> O2, oxygen [chloroplast] + 4 H+, proton [thylakoidLumen] + 2 Plastoquinol-9 [chloroplast]
   Genes: ATTanz_1_CG10590 and ATTanz_1_CG11160 and ATTanz_1_CG11350 and ATTanz_1_CG12230 and ATTanz_1_1G15490 and ATTanz_1_1G42390 and ATTanz_1_1G59910 and ATTanz_1_1G70640 and ATTanz_1_2G14190 and ATTanz_1_2G29960 and ATTanz_1_3G30260 and ATTanz_1_4G14150 and ATTanz_1_5G66040 and AtCg00070 and AtCg00080 and AtCg00220 and AtCg00270 and AtCg00300 and AtCg00550 and AtCg00560 and AtCg00570 and AtCg00580 and AtCg00690 and AtCg00700

327. photosystem II (PSII_h_EXP_1232), EC 1.10.3.9
   2 H2O, water [chloroplast] + 4 H+, proton [chloroplast] + 4 Photon [chloroplast] + 2 Plastoquinone-9 [chloroplast] + 0.00847227 prot_G00024 [chloroplast] + 0.00585607 prot_G00137 [chloroplast] + 0.00852701 prot_G00232 [chloroplast] + 0.0043989 prot_G00284 [chloroplast] + 0.00411388 prot_G00503 [chloroplast] + 0.00354605 prot_G00579 [chloroplast] + 0.00334461 prot_G00816 [chloroplast] + 0.00747528 prot_G01199 [chloroplast] + 0.0106338 prot_G01365 [chloroplast] + 0.0266649 prot_G01696 [chloroplast] + 0.0170967 prot_G01717 [chloroplast] + 0.0118793 prot_G01761 [chloroplast] + 0.0033811 prot_G01765 [chloroplast] + 0.0144323 prot_P56761 [chloroplast] + 0.00342562 prot_P56779 [chloroplast] + 0.00150243 prot_P56781 [chloroplast] + 0.0025454 prot_P56782 [chloroplast] + 0.00239724 prot_P56790 [chloroplast] + 0.00163125 prot_P60129 [chloroplast] + 0.00139477 prot_P61839 [chloroplast] + 0.00161446 prot_P62095 [chloroplast] + 0.00152104 prot_P62100 [chloroplast] + 0.00138054 prot_P62109 [chloroplast] + 0.00172321 prot_P62113 [chloroplast] -> O2, oxygen [chloroplast] + 4 H+, proton [thylakoidLumen] + 2 Plastoquinol-9 [chloroplast]
   Genes: ATTanz_1_CG10590 and ATTanz_1_CG11150 and ATTanz_1_CG11360 and ATTanz_1_CG12230 and ATTanz_1_1G15490 and ATTanz_1_1G42390 and ATTanz_1_1G59910 and ATTanz_1_1G70640 and ATTanz_1_2G14190 and ATTanz_1_2G29960 and ATTanz_1_3G30260 and ATTanz_1_4G14150 and ATTanz_1_5G66040 and AtCg00070 and AtCg00080 and AtCg00220 and AtCg00270 and AtCg00300 and AtCg00550 and AtCg00560 and AtCg00570 and AtCg00580 and AtCg00690 and AtCg00700

328. photosystem II (PSII_h_EXP_1233), EC 1.10.3.9
   2 H2O, water [chloroplast] + 4 H+, proton [chloroplast] + 4 Photon [chloroplast] + 2 Plastoquinone-9 [chloroplast] + 0.00847227 prot_G00024 [chloroplast] + 0.00585607 prot_G00137 [chloroplast] + 0.00852701 prot_G00232 [chloroplast] + 0.0043989 prot_G00284 [chloroplast] + 0.00411388 prot_G00503 [chloroplast] + 0.00354605 prot_G00579 [chloroplast] + 0.00334461 prot_G00816 [chloroplast] + 0.00747528 prot_G01199 [chloroplast] + 0.0106338 prot_G01365 [chloroplast] + 0.0170967 prot_G01601 [chloroplast] + 0.0266649 prot_G01619 [chloroplast] + 0.0033811 prot_G01684 [chloroplast] + 0.0118793 prot_G01761 [chloroplast] + 0.0144323 prot_P56761 [chloroplast] + 0.00342562 prot_P56779 [chloroplast] + 0.00150243 prot_P56781 [chloroplast] + 0.0025454 prot_P56782 [chloroplast] + 0.00239724 prot_P56790 [chloroplast] + 0.00163125 prot_P60129 [chloroplast] + 0.00139477 prot_P61839 [chloroplast] + 0.00161446 prot_P62095 [chloroplast] + 0.00152104 prot_P62100 [chloroplast] + 0.00138054 prot_P62109 [chloroplast] + 0.00172321 prot_P62113 [chloroplast] -> O2, oxygen [chloroplast] + 4 H+, proton [thylakoidLumen] + 2 Plastoquinol-9 [chloroplast]
   Genes: ATTanz_1_CG10500 and ATTanz_1_CG11030 and ATTanz_1_CG11570 and ATTanz_1_CG12230 and ATTanz_1_1G15490 and ATTanz_1_1G42390 and ATTanz_1_1G59910 and ATTanz_1_1G70640 and ATTanz_1_2G14190 and ATTanz_1_2G29960 and ATTanz_1_3G30260 and ATTanz_1_4G14150 and ATTanz_1_5G66040 and AtCg00070 and AtCg00080 and AtCg00220 and AtCg00270 and AtCg00300 and AtCg00550 and AtCg00560 and AtCg00570 and AtCg00580 and AtCg00690 and AtCg00700

329. photosystem II (PSII_h_EXP_1234), EC 1.10.3.9
   2 H2O, water [chloroplast] + 4 H+, proton [chloroplast] + 4 Photon [chloroplast] + 2 Plastoquinone-9 [chloroplast] + 0.00847227 prot_G00024 [chloroplast] + 0.00585607 prot_G00137 [chloroplast] + 0.00852701 prot_G00232 [chloroplast] + 0.0043989 prot_G00284 [chloroplast] + 0.00411388 prot_G00503 [chloroplast] + 0.00354605 prot_G00579 [chloroplast] + 0.00334461 prot_G00816 [chloroplast] + 0.00747528 prot_G01199 [chloroplast] + 0.0106338 prot_G01365 [chloroplast] + 0.0170967 prot_G01639 [chloroplast] + 0.0033811 prot_G01684 [chloroplast] + 0.0266649 prot_G01696 [chloroplast] + 0.0118793 prot_G01761 [chloroplast] + 0.0144323 prot_P56761 [chloroplast] + 0.00342562 prot_P56779 [chloroplast] + 0.00150243 prot_P56781 [chloroplast] + 0.0025454 prot_P56782 [chloroplast] + 0.00239724 prot_P56790 [chloroplast] + 0.00163125 prot_P60129 [chloroplast] + 0.00139477 prot_P61839 [chloroplast] + 0.00161446 prot_P62095 [chloroplast] + 0.00152104 prot_P62100 [chloroplast] + 0.00138054 prot_P62109 [chloroplast] + 0.00172321 prot_P62113 [chloroplast] -> O2, oxygen [chloroplast] + 4 H+, proton [thylakoidLumen] + 2 Plastoquinol-9 [chloroplast]
   Genes: ATTanz_1_CG10590 and ATTanz_1_CG10930 and ATTanz_1_CG11570 and ATTanz_1_CG12230 and ATTanz_1_1G15490 and ATTanz_1_1G42390 and ATTanz_1_1G59910 and ATTanz_1_1G70640 and ATTanz_1_2G14190 and ATTanz_1_2G29960 and ATTanz_1_3G30260 and ATTanz_1_4G14150 and ATTanz_1_5G66040 and AtCg00070 and AtCg00080 and AtCg00220 and AtCg00270 and AtCg00300 and AtCg00550 and AtCg00560 and AtCg00570 and AtCg00580 and AtCg00690 and AtCg00700

330. photosystem II (PSII_h_EXP_1235), EC 1.10.3.9
   2 H2O, water [chloroplast] + 4 H+, proton [chloroplast] + 4 Photon [chloroplast] + 2 Plastoquinone-9 [chloroplast] + 0.00847227 prot_G00024 [chloroplast] + 0.00585607 prot_G00137 [chloroplast] + 0.00852701 prot_G00232 [chloroplast] + 0.0043989 prot_G00284 [chloroplast] + 0.00411388 prot_G00503 [chloroplast] + 0.00354605 prot_G00579 [chloroplast] + 0.00334461 prot_G00816 [chloroplast] + 0.00747528 prot_G01199 [chloroplast] + 0.0106338 prot_G01365 [chloroplast] + 0.0033811 prot_G01636 [chloroplast] + 0.0266649 prot_G01696 [chloroplast] + 0.0170967 prot_G01731 [chloroplast] + 0.0118793 prot_G01761 [chloroplast] + 0.0144323 prot_P56761 [chloroplast] + 0.00342562 prot_P56779 [chloroplast] + 0.00150243 prot_P56781 [chloroplast] + 0.0025454 prot_P56782 [chloroplast] + 0.00239724 prot_P56790 [chloroplast] + 0.00163125 prot_P60129 [chloroplast] + 0.00139477 prot_P61839 [chloroplast] + 0.00161446 prot_P62095 [chloroplast] + 0.00152104 prot_P62100 [chloroplast] + 0.00138054 prot_P62109 [chloroplast] + 0.00172321 prot_P62113 [chloroplast] -> O2, oxygen [chloroplast] + 4 H+, proton [thylakoidLumen] + 2 Plastoquinol-9 [chloroplast]
   Genes: ATTanz_1_CG10590 and ATTanz_1_CG11040 and ATTanz_1_CG11450 and ATTanz_1_CG12230 and ATTanz_1_1G15490 and ATTanz_1_1G42390 and ATTanz_1_1G59910 and ATTanz_1_1G70640 and ATTanz_1_2G14190 and ATTanz_1_2G29960 and ATTanz_1_3G30260 and ATTanz_1_4G14150 and ATTanz_1_5G66040 and AtCg00070 and AtCg00080 and AtCg00220 and AtCg00270 and AtCg00300 and AtCg00550 and AtCg00560 and AtCg00570 and AtCg00580 and AtCg00690 and AtCg00700

331. photosystem II (PSII_h_EXP_1236), EC 1.10.3.9
   2 H2O, water [chloroplast] + 4 H+, proton [chloroplast] + 4 Photon [chloroplast] + 2 Plastoquinone-9 [chloroplast] + 0.00847227 prot_G00024 [chloroplast] + 0.00585607 prot_G00137 [chloroplast] + 0.00852701 prot_G00232 [chloroplast] + 0.0043989 prot_G00284 [chloroplast] + 0.00411388 prot_G00503 [chloroplast] + 0.00354605 prot_G00579 [chloroplast] + 0.00334461 prot_G00816 [chloroplast] + 0.00747528 prot_G01199 [chloroplast] + 0.0106338 prot_G01365 [chloroplast] + 0.0170967 prot_G01601 [chloroplast] + 0.0266649 prot_G01696 [chloroplast] + 0.0033811 prot_G01722 [chloroplast] + 0.0118793 prot_G01761 [chloroplast] + 0.0144323 prot_P56761 [chloroplast] + 0.00342562 prot_P56779 [chloroplast] + 0.00150243 prot_P56781 [chloroplast] + 0.0025454 prot_P56782 [chloroplast] + 0.00239724 prot_P56790 [chloroplast] + 0.00163125 prot_P60129 [chloroplast] + 0.00139477 prot_P61839 [chloroplast] + 0.00161446 prot_P62095 [chloroplast] + 0.00152104 prot_P62100 [chloroplast] + 0.00138054 prot_P62109 [chloroplast] + 0.00172321 prot_P62113 [chloroplast] -> O2, oxygen [chloroplast] + 4 H+, proton [thylakoidLumen] + 2 Plastoquinol-9 [chloroplast]
   Genes: ATTanz_1_CG10590 and ATTanz_1_CG11030 and ATTanz_1_CG11460 and ATTanz_1_CG12230 and ATTanz_1_1G15490 and ATTanz_1_1G42390 and ATTanz_1_1G59910 and ATTanz_1_1G70640 and ATTanz_1_2G14190 and ATTanz_1_2G29960 and ATTanz_1_3G30260 and ATTanz_1_4G14150 and ATTanz_1_5G66040 and AtCg00070 and AtCg00080 and AtCg00220 and AtCg00270 and AtCg00300 and AtCg00550 and AtCg00560 and AtCg00570 and AtCg00580 and AtCg00690 and AtCg00700

332. photosystem II (PSII_h_EXP_1237), EC 1.10.3.9
   2 H2O, water [chloroplast] + 4 H+, proton [chloroplast] + 4 Photon [chloroplast] + 2 Plastoquinone-9 [chloroplast] + 0.00847227 prot_G00024 [chloroplast] + 0.00585607 prot_G00137 [chloroplast] + 0.00852701 prot_G00232 [chloroplast] + 0.0043989 prot_G00284 [chloroplast] + 0.00411388 prot_G00503 [chloroplast] + 0.00354605 prot_G00579 [chloroplast] + 0.00334461 prot_G00816 [chloroplast] + 0.00747528 prot_G01199 [chloroplast] + 0.0106338 prot_G01365 [chloroplast] + 0.0033811 prot_G01664 [chloroplast] + 0.0170967 prot_G01673 [chloroplast] + 0.0266649 prot_G01698 [chloroplast] + 0.0118793 prot_G01761 [chloroplast] + 0.0144323 prot_P56761 [chloroplast] + 0.00342562 prot_P56779 [chloroplast] + 0.00150243 prot_P56781 [chloroplast] + 0.0025454 prot_P56782 [chloroplast] + 0.00239724 prot_P56790 [chloroplast] + 0.00163125 prot_P60129 [chloroplast] + 0.00139477 prot_P61839 [chloroplast] + 0.00161446 prot_P62095 [chloroplast] + 0.00152104 prot_P62100 [chloroplast] + 0.00138054 prot_P62109 [chloroplast] + 0.00172321 prot_P62113 [chloroplast] -> O2, oxygen [chloroplast] + 4 H+, proton [thylakoidLumen] + 2 Plastoquinol-9 [chloroplast]
   Genes: ATTanz_1_CG10540 and ATTanz_1_CG11250 and ATTanz_1_CG11260 and ATTanz_1_CG12230 and ATTanz_1_1G15490 and ATTanz_1_1G42390 and ATTanz_1_1G59910 and ATTanz_1_1G70640 and ATTanz_1_2G14190 and ATTanz_1_2G29960 and ATTanz_1_3G30260 and ATTanz_1_4G14150 and ATTanz_1_5G66040 and AtCg00070 and AtCg00080 and AtCg00220 and AtCg00270 and AtCg00300 and AtCg00550 and AtCg00560 and AtCg00570 and AtCg00580 and AtCg00690 and AtCg00700